Pathway: Bacterial secretion system - Bacillus amyloliquefaciens CC178
KEGG pathway bamc03070
Organism: Bacillus amyloliquefaciens CC178 (Prokaryotes > Bacteria > Bacilli > Bacillus)
Genes are placed on KEGG's reference pathway by orthology. The organism may not use every step.
Class: Environmental Information Processing > Membrane transport

Gram-negative bacteria secrete a wide range of proteins whose functions include biogenesis of organelles, such as pilli and flagella, nutrient acquisition, virulence, and efflux of drugs and other toxins. Six distinct secretion systems have been shown to mediate protein export through the inner and outer membranes of Gram-negative bacteria. These pathways are highly conserved throughout the Gram-negative bacterial species. In Gram-positive bacteria, secreted proteins are commonly translocated across the single membrane by the Sec pathway or the two-arginine (Tat) pathway.

[Genes]
U471_25710: preprotein translocase subunit SecD/SecF [K12257]
U471_01080: secE [K03073]
U471_32070: hypothetical protein [K03075]
U471_01380: preprotein translocase secY subunit [K03076]
U471_25760: preprotein translocase subunit YajC [K03210]
U471_22950: oxaA-like protein precursor [K03217]
U471_39710: spoIIIJ,inner membrane protein oxaA [K03217]
U471_33720: preprotein translocase subunit SecA [K03070; EC 7.4.2.8]
U471_16180: hypothetical protein [K03110]
U471_16210: signal recognition particle, subunit [K03106; EC 3.6.5.4]
U471_06150: twin-arginine pre-protein translocation pathway protein [K03116]
U471_02530: twin-arginine pre-protein translocation pathway protein [K03116]
U471_06160: tatCy [K03118]
U471_02540: tatCD [K03118]

[Compounds on the reference map, across all species]
ATP
